# Fatty acid metabolism - Anaeromyxobacter dehalogenans 2CP-1
KEGG pathway acp01212
Organism: Anaeromyxobacter dehalogenans 2CP-1 (Prokaryotes > Bacteria > Myxococcota > Anaeromyxobacter)
Projected from a reference pathway through KEGG orthologs, so not all of it need apply to this organism.
Class: Pathway map

[Fatty acid biosynthesis, elongation (module M00083, complete in this genome)]
1) Acetyl-[acyl-carrier protein] + Malonyl-[acyl-carrier protein] => Acetoacetyl-[acp]. Acetyl-[acyl-carrier protein] + Malonyl-[acyl-carrier protein] <=> Acetoacetyl-[acp] + CO2 + Acyl-carrier protein (R04355, EC 2.3.1.179). Catalysed by 3-oxoacyl-[acyl-carrier-protein] synthase II: A2cp1_2930.
2) Acetoacetyl-[acp] => (3R)-3-Hydroxybutanoyl-[acyl-carrier protein]. (3R)-3-Hydroxybutanoyl-[acyl-carrier protein] + NADP+ <=> Acetoacetyl-[acp] + NADPH + H+ (R04533, EC 1.1.1.100). Catalysed by 3-oxoacyl-[acyl-carrier protein] reductase: A2cp1_2743, A2cp1_2932, A2cp1_3331, A2cp1_3385.
3) (3R)-3-Hydroxybutanoyl-[acyl-carrier protein] => But-2-enoyl-[acyl-carrier protein]. (3R)-3-Hydroxybutanoyl-[acyl-carrier protein] <=> But-2-enoyl-[acyl-carrier protein] + H2O (R04428, EC 4.2.1.59). Catalysed by 3-hydroxyacyl-[acyl-carrier-protein] dehydratase: A2cp1_1212.
4) But-2-enoyl-[acyl-carrier protein] => Butyryl-[acp]. Butyryl-[acp] + NAD+ <=> But-2-enoyl-[acyl-carrier protein] + NADH + H+ (R04429, EC 1.3.1.9). Catalysed by enoyl-[acyl-carrier protein] reductase I: A2cp1_3632. Alternatively: Butyryl-[acp] + NADP+ <=> But-2-enoyl-[acyl-carrier protein] + NADPH + H+ (R04430, EC 1.3.1.10). Catalysed by enoyl-[acyl-carrier protein] reductase I: A2cp1_3632.
5) Butyryl-[acp] + Malonyl-[acyl-carrier protein] => 3-Oxohexanoyl-[acp]. Butyryl-[acp] + Malonyl-[acyl-carrier protein] <=> 3-Oxohexanoyl-[acp] + CO2 + Acyl-carrier protein (R04952, EC 2.3.1.179). Catalysed by 3-oxoacyl-[acyl-carrier-protein] synthase II: A2cp1_2930.
6) 3-Oxohexanoyl-[acp] => (3R)-3-Hydroxyhexanoyl-[acyl-carrier protein]. (3R)-3-Hydroxyhexanoyl-[acyl-carrier protein] + NADP+ <=> 3-Oxohexanoyl-[acp] + NADPH + H+ (R04953, EC 1.1.1.100). Catalysed by 3-oxoacyl-[acyl-carrier protein] reductase: A2cp1_2743, A2cp1_2932, A2cp1_3331, A2cp1_3385.
7) (3R)-3-Hydroxyhexanoyl-[acyl-carrier protein] => trans-Hex-2-enoyl-[acp]. (3R)-3-Hydroxyhexanoyl-[acyl-carrier protein] <=> trans-Hex-2-enoyl-[acp] + H2O (R04954, EC 4.2.1.59). Catalysed by 3-hydroxyacyl-[acyl-carrier-protein] dehydratase: A2cp1_1212.
8) trans-Hex-2-enoyl-[acp] => Hexanoyl-[acp]. Hexanoyl-[acp] + NAD+ <=> trans-Hex-2-enoyl-[acp] + NADH + H+ (R04955, EC 1.3.1.9). Catalysed by enoyl-[acyl-carrier protein] reductase I: A2cp1_3632. Alternatively: Hexanoyl-[acp] + NADP+ <=> trans-Hex-2-enoyl-[acp] + NADPH + H+ (R04956, EC 1.3.1.10). Catalysed by enoyl-[acyl-carrier protein] reductase I: A2cp1_3632.
9) Hexanoyl-[acp] + Malonyl-[acyl-carrier protein] => 3-Oxooctanoyl-[acp]. Hexanoyl-[acp] + Malonyl-[acyl-carrier protein] <=> 3-Oxooctanoyl-[acp] + CO2 + Acyl-carrier protein (R04957, EC 2.3.1.179). Catalysed by 3-oxoacyl-[acyl-carrier-protein] synthase II: A2cp1_2930.
10) 3-Oxooctanoyl-[acp] => (3R)-3-Hydroxyoctanoyl-[acyl-carrier protein]. (3R)-3-Hydroxyoctanoyl-[acyl-carrier protein] + NADP+ <=> 3-Oxooctanoyl-[acp] + NADPH + H+ (R04536, EC 1.1.1.100). Catalysed by 3-oxoacyl-[acyl-carrier protein] reductase: A2cp1_2743, A2cp1_2932, A2cp1_3331, A2cp1_3385.
11) (3R)-3-Hydroxyoctanoyl-[acyl-carrier protein] => trans-Oct-2-enoyl-[acp]. (3R)-3-Hydroxyoctanoyl-[acyl-carrier protein] <=> trans-Oct-2-enoyl-[acp] + H2O (R04537, EC 4.2.1.59). Catalysed by 3-hydroxyacyl-[acyl-carrier-protein] dehydratase: A2cp1_1212.
12) trans-Oct-2-enoyl-[acp] => Octanoyl-[acp]. Octanoyl-[acp] + NAD+ <=> trans-Oct-2-enoyl-[acp] + NADH + H+ (R04958, EC 1.3.1.9). Catalysed by enoyl-[acyl-carrier protein] reductase I: A2cp1_3632. Alternatively: Octanoyl-[acp] + NADP+ <=> trans-Oct-2-enoyl-[acp] + NADPH + H+ (R04959, EC 1.3.1.10). Catalysed by enoyl-[acyl-carrier protein] reductase I: A2cp1_3632.
13) Octanoyl-[acp] + Malonyl-[acyl-carrier protein] => 3-Oxodecanoyl-[acp]. Octanoyl-[acp] + Malonyl-[acyl-carrier protein] <=> 3-Oxodecanoyl-[acp] + CO2 + Acyl-carrier protein (R04960, EC 2.3.1.179). Catalysed by 3-oxoacyl-[acyl-carrier-protein] synthase II: A2cp1_2930.
14) 3-Oxodecanoyl-[acp] => (3R)-3-Hydroxydecanoyl-[acyl-carrier protein]. (3R)-3-Hydroxydecanoyl-[acyl-carrier protein] + NADP+ <=> 3-Oxodecanoyl-[acp] + NADPH (R04534, EC 1.1.1.100). Catalysed by 3-oxoacyl-[acyl-carrier protein] reductase: A2cp1_2743, A2cp1_2932, A2cp1_3331, A2cp1_3385.
15) (3R)-3-Hydroxydecanoyl-[acyl-carrier protein] => trans-Dec-2-enoyl-[acp]. (3R)-3-Hydroxydecanoyl-[acyl-carrier protein] <=> trans-Dec-2-enoyl-[acp] + H2O (R04535, EC 4.2.1.59). Catalysed by 3-hydroxyacyl-[acyl-carrier-protein] dehydratase: A2cp1_1212.
16) trans-Dec-2-enoyl-[acp] => Decanoyl-[acp]. Decanoyl-[acp] + NAD+ <=> trans-Dec-2-enoyl-[acp] + NADH + H+ (R04961, EC 1.3.1.9). Catalysed by enoyl-[acyl-carrier protein] reductase I: A2cp1_3632. Alternatively: Decanoyl-[acp] + NADP+ <=> trans-Dec-2-enoyl-[acp] + NADPH + H+ (R04962, EC 1.3.1.10). Catalysed by enoyl-[acyl-carrier protein] reductase I: A2cp1_3632.
17) Decanoyl-[acp] + Malonyl-[acyl-carrier protein] => 3-Oxododecanoyl-[acp]. Decanoyl-[acp] + Malonyl-[acyl-carrier protein] <=> 3-Oxododecanoyl-[acp] + CO2 + Acyl-carrier protein (R04963, EC 2.3.1.179). Catalysed by 3-oxoacyl-[acyl-carrier-protein] synthase II: A2cp1_2930.
18) 3-Oxododecanoyl-[acp] => (3R)-3-Hydroxydodecanoyl-[acyl-carrier protein]. (3R)-3-Hydroxydodecanoyl-[acyl-carrier protein] + NADP+ <=> 3-Oxododecanoyl-[acp] + NADPH + H+ (R04964, EC 1.1.1.100). Catalysed by 3-oxoacyl-[acyl-carrier protein] reductase: A2cp1_2743, A2cp1_2932, A2cp1_3331, A2cp1_3385.
19) (3R)-3-Hydroxydodecanoyl-[acyl-carrier protein] => trans-Dodec-2-enoyl-[acp]. (3R)-3-Hydroxydodecanoyl-[acyl-carrier protein] <=> trans-Dodec-2-enoyl-[acp] + H2O (R04965, EC 4.2.1.59). Catalysed by 3-hydroxyacyl-[acyl-carrier-protein] dehydratase: A2cp1_1212.
20) trans-Dodec-2-enoyl-[acp] => Dodecanoyl-[acyl-carrier protein]. Dodecanoyl-[acyl-carrier protein] + NAD+ <=> trans-Dodec-2-enoyl-[acp] + NADH + H+ (R04724, EC 1.3.1.9). Catalysed by enoyl-[acyl-carrier protein] reductase I: A2cp1_3632. Alternatively: Dodecanoyl-[acyl-carrier protein] + NADP+ <=> trans-Dodec-2-enoyl-[acp] + NADPH + H+ (R04725, EC 1.3.1.10). Catalysed by enoyl-[acyl-carrier protein] reductase I: A2cp1_3632.
21) Dodecanoyl-[acyl-carrier protein] + Malonyl-[acyl-carrier protein] => 3-Oxotetradecanoyl-[acp]. Dodecanoyl-[acyl-carrier protein] + Malonyl-[acyl-carrier protein] <=> 3-Oxotetradecanoyl-[acp] + CO2 + Acyl-carrier protein (R04726, EC 2.3.1.179). Catalysed by 3-oxoacyl-[acyl-carrier-protein] synthase II: A2cp1_2930.
22) 3-Oxotetradecanoyl-[acp] => (3R)-3-Hydroxytetradecanoyl-[acyl-carrier protein]. (3R)-3-Hydroxytetradecanoyl-[acyl-carrier protein] + NADP+ <=> 3-Oxotetradecanoyl-[acp] + NADPH + H+ (R04566, EC 1.1.1.100). Catalysed by 3-oxoacyl-[acyl-carrier protein] reductase: A2cp1_2743, A2cp1_2932, A2cp1_3331, A2cp1_3385.
23) (3R)-3-Hydroxytetradecanoyl-[acyl-carrier protein] => trans-Tetradec-2-enoyl-[acp]. (3R)-3-Hydroxytetradecanoyl-[acyl-carrier protein] <=> trans-Tetradec-2-enoyl-[acp] + H2O (R04568, EC 4.2.1.59). Catalysed by 3-hydroxyacyl-[acyl-carrier-protein] dehydratase: A2cp1_1212.
24) trans-Tetradec-2-enoyl-[acp] => Tetradecanoyl-[acp]. Tetradecanoyl-[acp] + NAD+ <=> trans-Tetradec-2-enoyl-[acp] + NADH + H+ (R04966, EC 1.3.1.9). Catalysed by enoyl-[acyl-carrier protein] reductase I: A2cp1_3632. Alternatively: Tetradecanoyl-[acp] + NADP+ <=> trans-Tetradec-2-enoyl-[acp] + NADPH + H+ (R04967, EC 1.3.1.10). Catalysed by enoyl-[acyl-carrier protein] reductase I: A2cp1_3632.
25) Tetradecanoyl-[acp] + Malonyl-[acyl-carrier protein] => 3-Oxohexadecanoyl-[acp]. Tetradecanoyl-[acp] + Malonyl-[acyl-carrier protein] <=> 3-Oxohexadecanoyl-[acp] + CO2 + Acyl-carrier protein (R04968, EC 2.3.1.179). Catalysed by 3-oxoacyl-[acyl-carrier-protein] synthase II: A2cp1_2930.
26) 3-Oxohexadecanoyl-[acp] => (3R)-3-Hydroxypalmitoyl-[acyl-carrier protein]. (3R)-3-Hydroxypalmitoyl-[acyl-carrier protein] + NADP+ <=> 3-Oxohexadecanoyl-[acp] + NADPH + H+ (R04543, EC 1.1.1.100). Catalysed by 3-oxoacyl-[acyl-carrier protein] reductase: A2cp1_2743, A2cp1_2932, A2cp1_3331, A2cp1_3385.
27) (3R)-3-Hydroxypalmitoyl-[acyl-carrier protein] => trans-Hexadec-2-enoyl-[acp]. (3R)-3-Hydroxypalmitoyl-[acyl-carrier protein] <=> trans-Hexadec-2-enoyl-[acp] + H2O (R04544, EC 4.2.1.59). Catalysed by 3-hydroxyacyl-[acyl-carrier-protein] dehydratase: A2cp1_1212.
28) trans-Hexadec-2-enoyl-[acp] => Hexadecanoyl-[acp]. Hexadecanoyl-[acp] + NAD+ <=> trans-Hexadec-2-enoyl-[acp] + NADH + H+ (R04969, EC 1.3.1.9). Catalysed by enoyl-[acyl-carrier protein] reductase I: A2cp1_3632. Alternatively: Hexadecanoyl-[acp] + NADP+ <=> trans-Hexadec-2-enoyl-[acp] + NADPH + H+ (R04970, EC 1.3.1.10). Catalysed by enoyl-[acyl-carrier protein] reductase I: A2cp1_3632.

[beta-Oxidation (module M00087, complete in this genome)]
1) Palmitoyl-CoA => trans-Hexadec-2-enoyl-CoA. Palmitoyl-CoA + FAD <=> trans-Hexadec-2-enoyl-CoA + FADH2 (R01279, EC 1.3.8.7). Catalysed by acyl-CoA dehydrogenase: A2cp1_1261.
2) trans-Hexadec-2-enoyl-CoA <=> (S)-3-Hydroxyhexadecanoyl-CoA. (S)-3-Hydroxyhexadecanoyl-CoA <=> trans-Hexadec-2-enoyl-CoA + H2O (R04738, EC 4.2.1.17). Catalysed by 3-hydroxyacyl-CoA dehydrogenase / enoyl-CoA hydratase / 3-hydroxybutyryl-CoA epimerase: A2cp1_0437.
3) (S)-3-Hydroxyhexadecanoyl-CoA <=> 3-Oxopalmitoyl-CoA. (S)-3-Hydroxyhexadecanoyl-CoA + NAD+ <=> 3-Oxopalmitoyl-CoA + NADH + H+ (R04737, EC 1.1.1.35). Catalysed by 3-hydroxyacyl-CoA dehydrogenase / enoyl-CoA hydratase / 3-hydroxybutyryl-CoA epimerase: A2cp1_0437; 3-hydroxyacyl-CoA dehydrogenase: A2cp1_0388.
4) 3-Oxopalmitoyl-CoA <=> Tetradecanoyl-CoA + Acetyl-CoA. Tetradecanoyl-CoA + Acetyl-CoA <=> CoA + 3-Oxopalmitoyl-CoA (R03991, EC 2.3.1.16). Catalysed by acetyl-CoA acyltransferase: A2cp1_0389, A2cp1_0436.
5) Tetradecanoyl-CoA => trans-Tetradec-2-enoyl-CoA. Tetradecanoyl-CoA + FAD <=> trans-Tetradec-2-enoyl-CoA + FADH2 (R03990, EC 1.3.8.7). Catalysed by acyl-CoA dehydrogenase: A2cp1_1261.
6) trans-Tetradec-2-enoyl-CoA <=> (S)-3-Hydroxytetradecanoyl-CoA. (S)-3-Hydroxytetradecanoyl-CoA <=> trans-Tetradec-2-enoyl-CoA + H2O (R04740, EC 4.2.1.17). Catalysed by 3-hydroxyacyl-CoA dehydrogenase / enoyl-CoA hydratase / 3-hydroxybutyryl-CoA epimerase: A2cp1_0437.
7) (S)-3-Hydroxytetradecanoyl-CoA <=> 3-Oxotetradecanoyl-CoA. (S)-3-Hydroxytetradecanoyl-CoA + NAD+ <=> 3-Oxotetradecanoyl-CoA + NADH (R04739, EC 1.1.1.35). Catalysed by 3-hydroxyacyl-CoA dehydrogenase / enoyl-CoA hydratase / 3-hydroxybutyryl-CoA epimerase: A2cp1_0437; 3-hydroxyacyl-CoA dehydrogenase: A2cp1_0388.
8) 3-Oxotetradecanoyl-CoA <=> Lauroyl-CoA + Acetyl-CoA. Lauroyl-CoA + Acetyl-CoA <=> CoA + 3-Oxotetradecanoyl-CoA (R03858, EC 2.3.1.16). Catalysed by acetyl-CoA acyltransferase: A2cp1_0389, A2cp1_0436.
9) Lauroyl-CoA => 2-trans-Dodecenoyl-CoA. Lauroyl-CoA + FAD <=> 2-trans-Dodecenoyl-CoA + FADH2 (R03857, EC 1.3.8.7). Catalysed by acyl-CoA dehydrogenase: A2cp1_1261.
10) 2-trans-Dodecenoyl-CoA <=> (S)-3-Hydroxydodecanoyl-CoA. (S)-3-Hydroxydodecanoyl-CoA <=> 2-trans-Dodecenoyl-CoA + H2O (R04170, EC 4.2.1.17). Catalysed by 3-hydroxyacyl-CoA dehydrogenase / enoyl-CoA hydratase / 3-hydroxybutyryl-CoA epimerase: A2cp1_0437.
11) (S)-3-Hydroxydodecanoyl-CoA <=> 3-Oxododecanoyl-CoA. (S)-3-Hydroxydodecanoyl-CoA + NAD+ <=> 3-Oxododecanoyl-CoA + NADH + H+ (R04741, EC 1.1.1.35). Catalysed by 3-hydroxyacyl-CoA dehydrogenase / enoyl-CoA hydratase / 3-hydroxybutyryl-CoA epimerase: A2cp1_0437; 3-hydroxyacyl-CoA dehydrogenase: A2cp1_0388.
12) 3-Oxododecanoyl-CoA <=> Decanoyl-CoA + Acetyl-CoA. Decanoyl-CoA + Acetyl-CoA <=> CoA + 3-Oxododecanoyl-CoA (R04742, EC 2.3.1.16). Catalysed by acetyl-CoA acyltransferase: A2cp1_0389, A2cp1_0436.
13) Decanoyl-CoA => trans-Dec-2-enoyl-CoA. Decanoyl-CoA + FAD <=> trans-Dec-2-enoyl-CoA + FADH2 (R04754, EC 1.3.8.7). Catalysed by acyl-CoA dehydrogenase: A2cp1_1261.
14) trans-Dec-2-enoyl-CoA <=> (S)-Hydroxydecanoyl-CoA. (S)-Hydroxydecanoyl-CoA <=> trans-Dec-2-enoyl-CoA + H2O (R04744, EC 4.2.1.17). Catalysed by 3-hydroxyacyl-CoA dehydrogenase / enoyl-CoA hydratase / 3-hydroxybutyryl-CoA epimerase: A2cp1_0437.
15) (S)-Hydroxydecanoyl-CoA <=> 3-Oxodecanoyl-CoA. (S)-Hydroxydecanoyl-CoA + NAD+ <=> 3-Oxodecanoyl-CoA + NADH + H+ (R04743, EC 1.1.1.35). Catalysed by 3-hydroxyacyl-CoA dehydrogenase: A2cp1_0388.
16) 3-Oxodecanoyl-CoA <=> Octanoyl-CoA + Acetyl-CoA. Octanoyl-CoA + Acetyl-CoA <=> CoA + 3-Oxodecanoyl-CoA (R03778, EC 2.3.1.16). Catalysed by acetyl-CoA acyltransferase: A2cp1_0389, A2cp1_0436.
17) Octanoyl-CoA => trans-Oct-2-enoyl-CoA. Octanoyl-CoA + FAD <=> trans-Oct-2-enoyl-CoA + FADH2 (R03777, EC 1.3.8.7). Catalysed by acyl-CoA dehydrogenase: A2cp1_1261.
18) trans-Oct-2-enoyl-CoA <=> (S)-3-Hydroxyoctanoyl-CoA. (S)-3-Hydroxyoctanoyl-CoA <=> trans-Oct-2-enoyl-CoA + H2O (R04746, EC 4.2.1.17). Catalysed by 3-hydroxyacyl-CoA dehydrogenase / enoyl-CoA hydratase / 3-hydroxybutyryl-CoA epimerase: A2cp1_0437.
19) (S)-3-Hydroxyoctanoyl-CoA <=> 3-Oxooctanoyl-CoA. (S)-3-Hydroxyoctanoyl-CoA + NAD+ <=> 3-Oxooctanoyl-CoA + NADH + H+ (R04745, EC 1.1.1.35). Catalysed by 3-hydroxyacyl-CoA dehydrogenase / enoyl-CoA hydratase / 3-hydroxybutyryl-CoA epimerase: A2cp1_0437; 3-hydroxyacyl-CoA dehydrogenase: A2cp1_0388.
20) 3-Oxooctanoyl-CoA <=> Hexanoyl-CoA + Acetyl-CoA. Hexanoyl-CoA + Acetyl-CoA <=> CoA + 3-Oxooctanoyl-CoA (R04747, EC 2.3.1.16). Catalysed by acetyl-CoA acyltransferase: A2cp1_0389, A2cp1_0436.
21) Hexanoyl-CoA => trans-Hex-2-enoyl-CoA. Hexanoyl-CoA + FAD <=> trans-Hex-2-enoyl-CoA + FADH2 (R04751, EC 1.3.8.1, 1.3.8.7). Catalysed by butyryl-CoA dehydrogenase: A2cp1_2281; acyl-CoA dehydrogenase: A2cp1_1261.
22) trans-Hex-2-enoyl-CoA <=> (S)-Hydroxyhexanoyl-CoA. (S)-Hydroxyhexanoyl-CoA <=> trans-Hex-2-enoyl-CoA + H2O (R04749, EC 4.2.1.17). Catalysed by 3-hydroxyacyl-CoA dehydrogenase / enoyl-CoA hydratase / 3-hydroxybutyryl-CoA epimerase: A2cp1_0437.
23) (S)-Hydroxyhexanoyl-CoA <=> 3-Oxohexanoyl-CoA. (S)-Hydroxyhexanoyl-CoA + NAD+ <=> 3-Oxohexanoyl-CoA + NADH + H+ (R04748, EC 1.1.1.35). Catalysed by 3-hydroxyacyl-CoA dehydrogenase / enoyl-CoA hydratase / 3-hydroxybutyryl-CoA epimerase: A2cp1_0437; 3-hydroxyacyl-CoA dehydrogenase: A2cp1_0388.
24) 3-Oxohexanoyl-CoA <=> Butanoyl-CoA + Acetyl-CoA. Acetyl-CoA + Butanoyl-CoA <=> CoA + 3-Oxohexanoyl-CoA (R01177, EC 2.3.1.16, 2.3.1.9). Catalysed by acetyl-CoA C-acetyltransferase: A2cp1_1594; acetyl-CoA acyltransferase: A2cp1_0389, A2cp1_0436.
25) Butanoyl-CoA <=> Crotonoyl-CoA. Butanoyl-CoA + FAD <=> FADH2 + Crotonoyl-CoA (R01175, EC 1.3.8.1, 1.3.8.7). Catalysed by butyryl-CoA dehydrogenase: A2cp1_2281; acyl-CoA dehydrogenase: A2cp1_1261.
26) Crotonoyl-CoA <=> (S)-3-Hydroxybutanoyl-CoA. (S)-3-Hydroxybutanoyl-CoA <=> Crotonoyl-CoA + H2O (R03026, EC 4.2.1.17). Catalysed by 3-hydroxyacyl-CoA dehydrogenase / enoyl-CoA hydratase / 3-hydroxybutyryl-CoA epimerase: A2cp1_0437.
27) (S)-3-Hydroxybutanoyl-CoA <=> Acetoacetyl-CoA. (S)-3-Hydroxybutanoyl-CoA + NAD+ <=> Acetoacetyl-CoA + NADH + H+ (R01975, EC 1.1.1.35). Catalysed by 3-hydroxyacyl-CoA dehydrogenase / enoyl-CoA hydratase / 3-hydroxybutyryl-CoA epimerase: A2cp1_0437; 3-hydroxyacyl-CoA dehydrogenase: A2cp1_0388.
28) Acetoacetyl-CoA <=> Acetyl-CoA. 2 Acetyl-CoA <=> CoA + Acetoacetyl-CoA (R00238, EC 2.3.1.16, 2.3.1.9). Catalysed by acetyl-CoA C-acetyltransferase: A2cp1_1594; acetyl-CoA acyltransferase: A2cp1_0389, A2cp1_0436.

[Fatty acid biosynthesis, initiation (module M00082, complete in this genome)]
1) Acetyl-CoA => Malonyl-CoA. ATP + Acetyl-CoA + HCO3- <=> ADP + Orthophosphate + Malonyl-CoA (R00742, EC 6.4.1.2). Catalysed by acetyl-CoA carboxylase, biotin carboxylase subunit: A2cp1_0279, A2cp1_0684; acetyl-CoA carboxylase carboxyl transferase subunit alpha: A2cp1_2441; acetyl-CoA carboxylase carboxyl transferase subunit beta: A2cp1_2699; acetyl-CoA carboxylase biotin carboxyl carrier protein: A2cp1_0683, A2cp1_3884.
2) Malonyl-CoA => Malonyl-[acyl-carrier protein]. Malonyl-CoA + Acyl-carrier protein <=> CoA + Malonyl-[acyl-carrier protein] (R01626, EC 2.3.1.39). Catalysed by [acyl-carrier-protein] S-malonyltransferase: A2cp1_2933.
3) From the substrate of step 1: Acetyl-CoA => Acetyl-[acyl-carrier protein]. Reaction R01624. No gene is listed for this step.
4) Acetyl-[acyl-carrier protein] + Malonyl-[acyl-carrier protein] => Acetoacetyl-[acp]. Reaction R04355 (A2cp1_2930), as in step 1 of module M00083.
  Alternative to steps 3-4: Acetyl-CoA + Malonyl-[acyl-carrier protein] => Acetoacetyl-[acp]. Acetyl-CoA + Malonyl-[acyl-carrier protein] <=> Acetoacetyl-[acp] + CoA + CO2 (R10707, EC 2.3.1.180). Catalysed by 3-oxoacyl-[acyl-carrier-protein] synthase III: A2cp1_0005, A2cp1_2934.

[Further reactions]
  Hexadecanoic acid => Palmitoyl-CoA. ATP + Hexadecanoic acid + CoA <=> AMP + Palmitoyl-CoA + Diphosphate (R01280, EC 6.2.1.3). Catalysed by long-chain-fatty-acid---CoA ligase: A2cp1_0981, A2cp1_1326, A2cp1_1600, A2cp1_1619, A2cp1_2510, A2cp1_2958.
  Hexadecanoyl-[acp] => 3-Oxostearoyl-[acp]. Hexadecanoyl-[acp] + Malonyl-[acyl-carrier protein] <=> 3-Oxostearoyl-[acp] + Acyl-carrier protein + CO2 (R07762, EC 2.3.1.179). Catalysed by 3-oxoacyl-[acyl-carrier-protein] synthase II: A2cp1_2930.
  3-Oxostearoyl-[acp] => (3R)-3-Hydroxyoctadecanoyl-[acyl-carrier protein]. 3-Oxostearoyl-[acp] + NADPH + H+ <=> (3R)-3-Hydroxyoctadecanoyl-[acyl-carrier protein] + NADP+ (R07763, EC 1.1.1.100). Catalysed by 3-oxoacyl-[acyl-carrier protein] reductase: A2cp1_2743, A2cp1_2932, A2cp1_3331, A2cp1_3385.
  (3R)-3-Hydroxyoctadecanoyl-[acyl-carrier protein] => (2E)-Octadecenoyl-[acp]. (3R)-3-Hydroxyoctadecanoyl-[acyl-carrier protein] <=> (2E)-Octadecenoyl-[acp] + H2O (R07764, EC 2.3.1.-, 4.2.1.-). Catalysed by 3-hydroxyacyl-[acyl-carrier-protein] dehydratase: A2cp1_1212.
  (2E)-Octadecenoyl-[acp] => Octadecanoyl-[acyl-carrier protein]. (2E)-Octadecenoyl-[acp] + NADH + H+ <=> Octadecanoyl-[acyl-carrier protein] + NAD+ (R07765, EC 1.3.1.9). Catalysed by enoyl-[acyl-carrier protein] reductase I: A2cp1_3632.
  Links Stearoyl-CoA and Oleoyl-CoA. Stearoyl-CoA + 2 Ferrocytochrome b5 + Oxygen + 2 H+ <=> Oleoyl-CoA + 2 Ferricytochrome b5 + 2 H2O (R02222, EC 1.14.19.1). Catalysed by stearoyl-CoA desaturase (Delta-9 desaturase): A2cp1_2221.

[Modules complete in this genome]
  beta-Oxidation, acyl-CoA synthesis (M00086)
  Fatty acid biosynthesis, initiation (M00082)
  Fatty acid biosynthesis, elongation (M00083)
  beta-Oxidation (M00087)
